Model Exported from COBRA Toolbox (hongzhonglu/yeast_GEM_multi_omics_analysis): Inositol phosphate metabolism (part 1 of 2)
Organism: Saccharomyces cerevisiae S288C
146 reactions and 15 genes.

1. 4PP-IP5 depyrophosphorylation to IP6
   4-diphospho-1D-myo-inositol pentakisphosphate + H2O → H+ + myo-inositol hexakisphosphate + phosphate  (cytoplasm)
   Genes: VIP1 or DDP1
   Note: model.S(601,56) curated (PR #222) | rxnDirection curated (PR #227)

2. 5-diphosphoinositol-1,2,3,4,6-pentakisphosphate diphosphohydrolase
   5-diphospho-1D-myo-inositol pentakisphosphate + H2O → H+ + myo-inositol hexakisphosphate + phosphate  (cytoplasm)
   Genes: DDP1
   Note: model.S(601,65) curated (PR #222)

3. 5PP-IP5 pyrophosphorylation to 4,5-PP2-IP4
   5-diphospho-1D-myo-inositol pentakisphosphate + 2 H+ + phosphate ⇌ 4,5-bis(diphospho)-1D-myo-inositol tetrakisphosphate + H2O  (cytoplasm)
   Genes: VIP1

4. 5PP-IP5 pyrophosphorylation to 5,6-PP2-IP4
   5-diphospho-1D-myo-inositol pentakisphosphate + 2 H+ + phosphate ⇌ 5,6-bis(diphospho)-1D-myo-inositol tetrakisphosphate + H2O  (cytoplasm)
   Genes: VIP1

5. diphosphoinositol-1,3,4,6-tetrakisphosphate diphosphohydrolase
   5,6-bis(diphospho)-1D-myo-inositol tetrakisphosphate + 3 H2O → 3 H+ + myo-inositol 1,3,4,5,6-pentakisphosphate + 3 phosphate  (cytoplasm)
   Genes: DDP1
   Note: model.S(601,314) curated (PR #222)

6. 6PP-IP5 depyrophosphorylation to IP6
   6-diphospho-1D-myo-inositol pentakisphosphate + H2O → H+ + myo-inositol hexakisphosphate + phosphate  (cytoplasm)
   Genes: VIP1 or DDP1
   Note: model.S(601,75) curated (PR #222) | rxnDirection curated (PR #227)

7. inositol-1,3,4,5,6-pentakisphosphate 2-kinase
   ATP + myo-inositol 1,3,4,5,6-pentakisphosphate → ADP + H+ + myo-inositol hexakisphosphate  (cytoplasm)
   Genes: IPK1
   Note: model.S(607,456) curated (PR #222)

8. myo-inositol-1-phosphate synthase
   D-glucose 6-phosphate → 1D-myo-inositol 1-phosphate  (cytoplasm)
   Genes: INO1

9. myo-inositol 1-phosphatase
   1D-myo-inositol 1-phosphate + H2O → myo-inositol + phosphate  (cytoplasm)
   Genes: INM2 or INM1

10. PI synthase (1-16:0, 2-16:1), ER membrane
   CDP-diacylglycerol (1-16:0, 2-16:1) + myo-inositol → 2 H+ + CMP + 1-phosphatidyl-1D-myo-inositol (1-16:0, 2-16:1)  (cytoplasm)
   Genes: PIS1
   Note: model.S(1281,1146) curated (PR #222)

11. PI synthase (1-16:1, 2-16:1), ER membrane
   CDP-diacylglycerol (1-16:1, 2-16:1) + myo-inositol → 2 H+ + CMP + 1-phosphatidyl-1D-myo-inositol (1-16:1, 2-16:1)  (cytoplasm)
   Genes: PIS1
   Note: model.S(1281,1147) curated (PR #222)

12. PI synthase (1-18:0, 2-16:1), ER membrane
   CDP-diacylglycerol (1-18:0, 2-16:1) + myo-inositol → 2 H+ + CMP + 1-phosphatidyl-1D-myo-inositol (1-18:0, 2-16:1)  (cytoplasm)
   Genes: PIS1
   Note: model.S(1281,1148) curated (PR #222)

13. PI synthase (1-18:1, 2-16:1), ER membrane
   CDP-diacylglycerol (1-18:1, 2-16:1) + myo-inositol → 2 H+ + CMP + 1-phosphatidyl-1D-myo-inositol (1-18:1, 2-16:1)  (cytoplasm)
   Genes: PIS1
   Note: model.S(1281,1149) curated (PR #222)

14. PI synthase (1-16:0, 2-18:1), ER membrane
   CDP-diacylglycerol (1-16:0, 2-18:1) + myo-inositol → 2 H+ + CMP + 1-phosphatidyl-1D-myo-inositol (1-16:0, 2-18:1)  (cytoplasm)
   Genes: PIS1
   Note: model.S(1281,1150) curated (PR #222)

15. PI synthase (1-16:1, 2-18:1), ER membrane
   CDP-diacylglycerol (1-16:1, 2-18:1) + myo-inositol → 2 H+ + CMP + 1-phosphatidyl-1D-myo-inositol (1-16:1, 2-18:1)  (cytoplasm)
   Genes: PIS1
   Note: model.S(1281,1151) curated (PR #222)

16. PI synthase (1-18:0, 2-18:1), ER membrane
   CDP-diacylglycerol (1-18:0, 2-18:1) + myo-inositol → 2 H+ + CMP + 1-phosphatidyl-1D-myo-inositol (1-18:0, 2-18:1)  (cytoplasm)
   Genes: PIS1
   Note: model.S(1281,1152) curated (PR #222)

17. PI synthase (1-18:1, 2-18:1), ER membrane
   CDP-diacylglycerol (1-18:1, 2-18:1) + myo-inositol → 2 H+ + CMP + 1-phosphatidyl-1D-myo-inositol (1-18:1, 2-18:1)  (cytoplasm)
   Genes: PIS1
   Note: model.S(1281,1153) curated (PR #222)

18. phosphatidylinositol 4-kinase (1-18:1, 2-18:1), nucleus
   ATP + H+ + 1-phosphatidyl-1D-myo-inositol (1-18:1, 2-18:1) → ADP + 1-phosphatidyl-1D-myo-inositol 4-phosphate (1-18:1, 2-18:1)  (cytoplasm)
   Genes: PIK1
   Note: model.S(607,1535) curated (PR #222)

19. PI 4-P 5-kinase (1-18:1, 2-18:1), nucleus
   ATP + H+ + 1-phosphatidyl-1D-myo-inositol 4-phosphate (1-18:1, 2-18:1) → ADP + 1-phosphatidyl-1D-myo-inositol 4,5-bisphosphate (1-18:1, 2-18:1)  (cytoplasm)
   Genes: MSS4
   Note: model.S(607,1551) curated (PR #222)

20. PI 4,5-P2 phospholipase C (1-18:1, 2-18:1), nucleus
   H2O + 1-phosphatidyl-1D-myo-inositol 4,5-bisphosphate (1-18:1, 2-18:1) → 1D-myo-inositol 1,4,5-trisphosphate + 6 H+ + diglyceride (1-18:1, 2-18:1)  (cytoplasm)
   Genes: PLC1
   Note: model.S(607,1771) curated (PR #222)

21. PI 4-P 5-kinase (1-16:0, 2-16:1), nucleus
   ATP + H+ + 1-phosphatidyl-1D-myo-inositol 4-phosphate (1-16:0, 2-16:1) → ADP + 1-phosphatidyl-1D-myo-inositol 4,5-bisphosphate (1-16:0, 2-16:1)  (cytoplasm)
   Genes: MSS4
   Note: model.S(607,1544) curated (PR #222)

22. PI 4,5-P2 phospholipase C (1-16:0, 2-16:1), nucleus
   H2O + 1-phosphatidyl-1D-myo-inositol 4,5-bisphosphate (1-16:0, 2-16:1) → 1D-myo-inositol 1,4,5-trisphosphate + 6 H+ + diglyceride (1-16:0, 2-16:1)  (cytoplasm)
   Genes: PLC1
   Note: model.S(607,1764) curated (PR #222)

23. PI 4-P 5-kinase (1-16:1, 2-16:1), nucleus
   ATP + H+ + 1-phosphatidyl-1D-myo-inositol 4-phosphate (1-16:1, 2-16:1) → ADP + 1-phosphatidyl-1D-myo-inositol 4,5-bisphosphate (1-16:1, 2-16:1)  (cytoplasm)
   Genes: MSS4
   Note: model.S(607,1545) curated (PR #222)

24. PI 4,5-P2 phospholipase C (1-16:1, 2-16:1), nucleus
   H2O + 1-phosphatidyl-1D-myo-inositol 4,5-bisphosphate (1-16:1, 2-16:1) → 1D-myo-inositol 1,4,5-trisphosphate + 6 H+ + diglyceride (1-16:1, 2-16:1)  (cytoplasm)
   Genes: PLC1
   Note: model.S(607,1765) curated (PR #222)

25. PI 4-P 5-kinase (1-18:0, 2-16:1), nucleus
   ATP + H+ + 1-phosphatidyl-1D-myo-inositol 4-phosphate (1-18:0, 2-16:1) → ADP + 1-phosphatidyl-1D-myo-inositol 4,5-bisphosphate (1-18:0, 2-16:1)  (cytoplasm)
   Genes: MSS4
   Note: model.S(607,1546) curated (PR #222)

26. PI 4,5-P2 phospholipase C (1-18:0, 2-16:1), nucleus
   H2O + 1-phosphatidyl-1D-myo-inositol 4,5-bisphosphate (1-18:0, 2-16:1) → 1D-myo-inositol 1,4,5-trisphosphate + 6 H+ + diglyceride (1-18:0, 2-16:1)  (cytoplasm)
   Genes: PLC1
   Note: model.S(607,1766) curated (PR #222)

27. PI 4-P 5-kinase (1-18:1, 2-16:1), nucleus
   ATP + H+ + 1-phosphatidyl-1D-myo-inositol 4-phosphate (1-18:1, 2-16:1) → ADP + 1-phosphatidyl-1D-myo-inositol 4,5-bisphosphate (1-18:1, 2-16:1)  (cytoplasm)
   Genes: MSS4
   Note: model.S(607,1547) curated (PR #222)

28. PI 4,5-P2 phospholipase C (1-18:1, 2-16:1), nucleus
   H2O + 1-phosphatidyl-1D-myo-inositol 4,5-bisphosphate (1-18:1, 2-16:1) → 1D-myo-inositol 1,4,5-trisphosphate + 6 H+ + diglyceride (1-18:1, 2-16:1)  (cytoplasm)
   Genes: PLC1
   Note: model.S(607,1767) curated (PR #222)

29. PI 4-P 5-kinase (1-16:0, 2-18:1), nucleus
   ATP + H+ + 1-phosphatidyl-1D-myo-inositol 4-phosphate (1-16:0, 2-18:1) → ADP + 1-phosphatidyl-1D-myo-inositol 4,5-bisphosphate (1-16:0, 2-18:1)  (cytoplasm)
   Genes: MSS4
   Note: model.S(607,1548) curated (PR #222)

30. PI 4,5-P2 phospholipase C (1-16:0, 2-18:1), nucleus
   H2O + 1-phosphatidyl-1D-myo-inositol 4,5-bisphosphate (1-16:0, 2-18:1) → 1D-myo-inositol 1,4,5-trisphosphate + 6 H+ + diglyceride (1-16:0, 2-18:1)  (cytoplasm)
   Genes: PLC1
   Note: model.S(607,1768) curated (PR #222)

31. PI 4-P 5-kinase (1-16:1, 2-18:1), nucleus
   ATP + H+ + 1-phosphatidyl-1D-myo-inositol 4-phosphate (1-16:1, 2-18:1) → ADP + 1-phosphatidyl-1D-myo-inositol 4,5-bisphosphate (1-16:1, 2-18:1)  (cytoplasm)
   Genes: MSS4
   Note: model.S(607,1549) curated (PR #222)

32. PI 4,5-P2 phospholipase C (1-16:1, 2-18:1), nucleus
   H2O + 1-phosphatidyl-1D-myo-inositol 4,5-bisphosphate (1-16:1, 2-18:1) → 1D-myo-inositol 1,4,5-trisphosphate + 6 H+ + diglyceride (1-16:1, 2-18:1)  (cytoplasm)
   Genes: PLC1
   Note: model.S(607,1769) curated (PR #222)

33. PI 4-P 5-kinase (1-18:0, 2-18:1), nucleus
   ATP + H+ + 1-phosphatidyl-1D-myo-inositol 4-phosphate (1-18:0, 2-18:1) → ADP + 1-phosphatidyl-1D-myo-inositol 4,5-bisphosphate (1-18:0, 2-18:1)  (cytoplasm)
   Genes: MSS4
   Note: model.S(607,1550) curated (PR #222)

34. PI 4,5-P2 phospholipase C (1-18:0, 2-18:1), nucleus
   H2O + 1-phosphatidyl-1D-myo-inositol 4,5-bisphosphate (1-18:0, 2-18:1) → 1D-myo-inositol 1,4,5-trisphosphate + 6 H+ + diglyceride (1-18:0, 2-18:1)  (cytoplasm)
   Genes: PLC1
   Note: model.S(607,1770) curated (PR #222)

35. PI 4,5-P2 phospholipase C (1-16:0, 2-16:1), cytoplasm
   H2O + 1-phosphatidyl-1D-myo-inositol 4,5-bisphosphate (1-16:0, 2-16:1) → 6 H+ + diglyceride (1-16:0, 2-16:1) + 1D-myo-inositol 1,4,5-trisphosphate  (cytoplasm)
   Genes: PLC1
   Note: model.S(601,1756) curated (PR #222)

36. PI 4,5-P2 phospholipase C (1-16:1, 2-16:1), cytoplasm
   H2O + 1-phosphatidyl-1D-myo-inositol 4,5-bisphosphate (1-16:1, 2-16:1) → 6 H+ + 1D-myo-inositol 1,4,5-trisphosphate + diglyceride (1-16:1, 2-16:1)  (cytoplasm)
   Genes: PLC1
   Note: model.S(601,1757) curated (PR #222)

37. PI 4,5-P2 phospholipase C (1-18:0, 2-16:1), cytoplasm
   H2O + 1-phosphatidyl-1D-myo-inositol 4,5-bisphosphate (1-18:0, 2-16:1) → 6 H+ + 1D-myo-inositol 1,4,5-trisphosphate + diglyceride (1-18:0, 2-16:1)  (cytoplasm)
   Genes: PLC1
   Note: model.S(601,1758) curated (PR #222)

38. PI 4,5-P2 phospholipase C (1-18:1, 2-16:1), cytoplasm
   H2O + 1-phosphatidyl-1D-myo-inositol 4,5-bisphosphate (1-18:1, 2-16:1) → 6 H+ + 1D-myo-inositol 1,4,5-trisphosphate + diglyceride (1-18:1, 2-16:1)  (cytoplasm)
   Genes: PLC1
   Note: model.S(601,1759) curated (PR #222)

39. PI 4,5-P2 phospholipase C (1-16:0, 2-18:1), cytoplasm
   H2O + 1-phosphatidyl-1D-myo-inositol 4,5-bisphosphate (1-16:0, 2-18:1) → 6 H+ + 1D-myo-inositol 1,4,5-trisphosphate + diglyceride (1-16:0, 2-18:1)  (cytoplasm)
   Genes: PLC1
   Note: model.S(601,1760) curated (PR #222)

40. PI 4,5-P2 phospholipase C (1-16:1, 2-18:1), cytoplasm
   H2O + 1-phosphatidyl-1D-myo-inositol 4,5-bisphosphate (1-16:1, 2-18:1) → 6 H+ + 1D-myo-inositol 1,4,5-trisphosphate + diglyceride (1-16:1, 2-18:1)  (cytoplasm)
   Genes: PLC1
   Note: model.S(601,1761) curated (PR #222)

41. PI 4,5-P2 phospholipase C (1-18:0, 2-18:1), cytoplasm
   H2O + 1-phosphatidyl-1D-myo-inositol 4,5-bisphosphate (1-18:0, 2-18:1) → 6 H+ + 1D-myo-inositol 1,4,5-trisphosphate + diglyceride (1-18:0, 2-18:1)  (cytoplasm)
   Genes: PLC1
   Note: model.S(601,1762) curated (PR #222)

42. PI 4,5-P2 phospholipase C (1-18:1, 2-18:1), cytoplasm
   H2O + 1-phosphatidyl-1D-myo-inositol 4,5-bisphosphate (1-18:1, 2-18:1) → 6 H+ + 1D-myo-inositol 1,4,5-trisphosphate + diglyceride (1-18:1, 2-18:1)  (cytoplasm)
   Genes: PLC1
   Note: model.S(601,1763) curated (PR #222)

43. PI 3-P phosphatase (1-16:0, 2-16:1), ER membrane
   H2O + 1-phosphatidyl-1D-myo-inositol 3-phosphate (1-16:0, 2-16:1) → 2 H+ + phosphate + 1-phosphatidyl-1D-myo-inositol (1-16:0, 2-16:1)  (cytoplasm)
   Genes: SAC1
   Note: model.S(1281,1802) curated (PR #222)

44. PI 3-P phosphatase (1-16:1, 2-16:1), ER membrane
   H2O + 1-phosphatidyl-1D-myo-inositol 3-phosphate (1-16:1, 2-16:1) → 2 H+ + phosphate + 1-phosphatidyl-1D-myo-inositol (1-16:1, 2-16:1)  (cytoplasm)
   Genes: SAC1
   Note: model.S(1281,1803) curated (PR #222)

45. PI 3-P phosphatase (1-18:0, 2-16:1), ER membrane
   H2O + 1-phosphatidyl-1D-myo-inositol 3-phosphate (1-18:0, 2-16:1) → 2 H+ + phosphate + 1-phosphatidyl-1D-myo-inositol (1-18:0, 2-16:1)  (cytoplasm)
   Genes: SAC1
   Note: model.S(1281,1804) curated (PR #222)

46. PI 3-P phosphatase (1-18:1, 2-16:1), ER membrane
   H2O + 1-phosphatidyl-1D-myo-inositol 3-phosphate (1-18:1, 2-16:1) → 2 H+ + phosphate + 1-phosphatidyl-1D-myo-inositol (1-18:1, 2-16:1)  (cytoplasm)
   Genes: SAC1
   Note: model.S(1281,1805) curated (PR #222)

47. PI 3-P phosphatase (1-16:0, 2-18:1), ER membrane
   H2O + 1-phosphatidyl-1D-myo-inositol 3-phosphate (1-16:0, 2-18:1) → 2 H+ + phosphate + 1-phosphatidyl-1D-myo-inositol (1-16:0, 2-18:1)  (cytoplasm)
   Genes: SAC1
   Note: model.S(1281,1806) curated (PR #222)

48. PI 3-P phosphatase (1-16:1, 2-18:1), ER membrane
   H2O + 1-phosphatidyl-1D-myo-inositol 3-phosphate (1-16:1, 2-18:1) → 2 H+ + phosphate + 1-phosphatidyl-1D-myo-inositol (1-16:1, 2-18:1)  (cytoplasm)
   Genes: SAC1
   Note: model.S(1281,1807) curated (PR #222)

49. PI 3-P phosphatase (1-18:0, 2-18:1), ER membrane
   H2O + 1-phosphatidyl-1D-myo-inositol 3-phosphate (1-18:0, 2-18:1) → 2 H+ + phosphate + 1-phosphatidyl-1D-myo-inositol (1-18:0, 2-18:1)  (cytoplasm)
   Genes: SAC1
   Note: model.S(1281,1808) curated (PR #222)

50. PI 3-P phosphatase (1-18:1, 2-18:1), ER membrane
   H2O + 1-phosphatidyl-1D-myo-inositol 3-phosphate (1-18:1, 2-18:1) → 2 H+ + phosphate + 1-phosphatidyl-1D-myo-inositol (1-18:1, 2-18:1)  (cytoplasm)
   Genes: SAC1
   Note: model.S(1281,1809) curated (PR #222)

51. PI 3-P phosphatase (1-16:0, 2-16:1), Golgi membrane
   H2O + 1-phosphatidyl-1D-myo-inositol 3-phosphate (1-16:0, 2-16:1) → phosphate + 2 H+ + 1-phosphatidyl-1D-myo-inositol (1-16:0, 2-16:1)  (cytoplasm)
   Genes: SAC1
   Note: model.S(1640,1810) curated (PR #222)

52. PI 3-P phosphatase (1-16:1, 2-16:1), Golgi membrane
   H2O + 1-phosphatidyl-1D-myo-inositol 3-phosphate (1-16:1, 2-16:1) → phosphate + 2 H+ + 1-phosphatidyl-1D-myo-inositol (1-16:1, 2-16:1)  (cytoplasm)
   Genes: SAC1
   Note: model.S(1640,1811) curated (PR #222)

53. PI 3-P phosphatase (1-18:0, 2-16:1), Golgi membrane
   H2O + 1-phosphatidyl-1D-myo-inositol 3-phosphate (1-18:0, 2-16:1) → phosphate + 2 H+ + 1-phosphatidyl-1D-myo-inositol (1-18:0, 2-16:1)  (cytoplasm)
   Genes: SAC1
   Note: model.S(1640,1812) curated (PR #222)

54. PI 3-P phosphatase (1-18:1, 2-16:1), Golgi membrane
   H2O + 1-phosphatidyl-1D-myo-inositol 3-phosphate (1-18:1, 2-16:1) → phosphate + 2 H+ + 1-phosphatidyl-1D-myo-inositol (1-18:1, 2-16:1)  (cytoplasm)
   Genes: SAC1
   Note: model.S(1640,1813) curated (PR #222)

55. PI 3-P phosphatase (1-16:0, 2-18:1), Golgi membrane
   H2O + 1-phosphatidyl-1D-myo-inositol 3-phosphate (1-16:0, 2-18:1) → phosphate + 2 H+ + 1-phosphatidyl-1D-myo-inositol (1-16:0, 2-18:1)  (cytoplasm)
   Genes: SAC1
   Note: model.S(1640,1814) curated (PR #222)

56. PI 3-P phosphatase (1-16:1, 2-18:1), Golgi membrane
   H2O + 1-phosphatidyl-1D-myo-inositol 3-phosphate (1-16:1, 2-18:1) → phosphate + 2 H+ + 1-phosphatidyl-1D-myo-inositol (1-16:1, 2-18:1)  (cytoplasm)
   Genes: SAC1
   Note: model.S(1640,1815) curated (PR #222)

57. PI 3-P phosphatase (1-18:0, 2-18:1), Golgi membrane
   H2O + 1-phosphatidyl-1D-myo-inositol 3-phosphate (1-18:0, 2-18:1) → phosphate + 2 H+ + 1-phosphatidyl-1D-myo-inositol (1-18:0, 2-18:1)  (cytoplasm)
   Genes: SAC1
   Note: model.S(1640,1816) curated (PR #222)

58. PI 3-P phosphatase (1-18:1, 2-18:1), Golgi membrane
   H2O + 1-phosphatidyl-1D-myo-inositol 3-phosphate (1-18:1, 2-18:1) → phosphate + 2 H+ + 1-phosphatidyl-1D-myo-inositol (1-18:1, 2-18:1)  (cytoplasm)
   Genes: SAC1
   Note: model.S(1640,1817) curated (PR #222)

59. PI 4-P phosphatase (1-16:0, 2-16:1), ER membrane
   H2O + 1-phosphatidyl-1D-myo-inositol 4-phosphate (1-16:0, 2-16:1) → 2 H+ + phosphate + 1-phosphatidyl-1D-myo-inositol (1-16:0, 2-16:1)  (cytoplasm)
   Genes: SAC1
   Note: model.S(1281,1834) curated (PR #222)

60. PI 4-P phosphatase (1-16:1, 2-16:1), ER membrane
   H2O + 1-phosphatidyl-1D-myo-inositol 4-phosphate (1-16:1, 2-16:1) → 2 H+ + phosphate + 1-phosphatidyl-1D-myo-inositol (1-16:1, 2-16:1)  (cytoplasm)
   Genes: SAC1
   Note: model.S(1281,1835) curated (PR #222)

61. PI 4-P phosphatase (1-18:0, 2-16:1), ER membrane
   H2O + 1-phosphatidyl-1D-myo-inositol 4-phosphate (1-18:0, 2-16:1) → 2 H+ + phosphate + 1-phosphatidyl-1D-myo-inositol (1-18:0, 2-16:1)  (cytoplasm)
   Genes: SAC1
   Note: model.S(1281,1836) curated (PR #222)

62. PI 4-P phosphatase (1-18:1, 2-16:1), ER membrane
   H2O + 1-phosphatidyl-1D-myo-inositol 4-phosphate (1-18:1, 2-16:1) → 2 H+ + phosphate + 1-phosphatidyl-1D-myo-inositol (1-18:1, 2-16:1)  (cytoplasm)
   Genes: SAC1
   Note: model.S(1281,1837) curated (PR #222)

63. PI 4-P phosphatase (1-16:0, 2-18:1), ER membrane
   H2O + 1-phosphatidyl-1D-myo-inositol 4-phosphate (1-16:0, 2-18:1) → 2 H+ + phosphate + 1-phosphatidyl-1D-myo-inositol (1-16:0, 2-18:1)  (cytoplasm)
   Genes: SAC1
   Note: model.S(1281,1838) curated (PR #222)

64. PI 4-P phosphatase (1-16:1, 2-18:1), ER membrane
   H2O + 1-phosphatidyl-1D-myo-inositol 4-phosphate (1-16:1, 2-18:1) → 2 H+ + phosphate + 1-phosphatidyl-1D-myo-inositol (1-16:1, 2-18:1)  (cytoplasm)
   Genes: SAC1
   Note: model.S(1281,1839) curated (PR #222)

65. PI 4-P phosphatase (1-18:0, 2-18:1), ER membrane
   H2O + 1-phosphatidyl-1D-myo-inositol 4-phosphate (1-18:0, 2-18:1) → 2 H+ + phosphate + 1-phosphatidyl-1D-myo-inositol (1-18:0, 2-18:1)  (cytoplasm)
   Genes: SAC1
   Note: model.S(1281,1840) curated (PR #222)

66. PI 4-P phosphatase (1-18:1, 2-18:1), ER membrane
   H2O + 1-phosphatidyl-1D-myo-inositol 4-phosphate (1-18:1, 2-18:1) → 2 H+ + phosphate + 1-phosphatidyl-1D-myo-inositol (1-18:1, 2-18:1)  (cytoplasm)
   Genes: SAC1
   Note: model.S(1281,1841) curated (PR #222)

67. PI 4-P phosphatase (1-16:0, 2-16:1), Golgi membrane
   H2O + 1-phosphatidyl-1D-myo-inositol 4-phosphate (1-16:0, 2-16:1) → phosphate + 2 H+ + 1-phosphatidyl-1D-myo-inositol (1-16:0, 2-16:1)  (cytoplasm)
   Genes: SAC1
   Note: model.S(1640,1842) curated (PR #222)

68. PI 4-P phosphatase (1-16:1, 2-16:1), Golgi membrane
   H2O + 1-phosphatidyl-1D-myo-inositol 4-phosphate (1-16:1, 2-16:1) → phosphate + 2 H+ + 1-phosphatidyl-1D-myo-inositol (1-16:1, 2-16:1)  (cytoplasm)
   Genes: SAC1
   Note: model.S(1640,1843) curated (PR #222)

69. PI 4-P phosphatase (1-18:0, 2-16:1), Golgi membrane
   H2O + 1-phosphatidyl-1D-myo-inositol 4-phosphate (1-18:0, 2-16:1) → phosphate + 2 H+ + 1-phosphatidyl-1D-myo-inositol (1-18:0, 2-16:1)  (cytoplasm)
   Genes: SAC1
   Note: model.S(1640,1844) curated (PR #222)

70. PI 4-P phosphatase (1-18:1, 2-16:1), Golgi membrane
   H2O + 1-phosphatidyl-1D-myo-inositol 4-phosphate (1-18:1, 2-16:1) → phosphate + 2 H+ + 1-phosphatidyl-1D-myo-inositol (1-18:1, 2-16:1)  (cytoplasm)
   Genes: SAC1
   Note: model.S(1640,1845) curated (PR #222)

71. PI 4-P phosphatase (1-16:0, 2-18:1), Golgi membrane
   H2O + 1-phosphatidyl-1D-myo-inositol 4-phosphate (1-16:0, 2-18:1) → phosphate + 2 H+ + 1-phosphatidyl-1D-myo-inositol (1-16:0, 2-18:1)  (cytoplasm)
   Genes: SAC1
   Note: model.S(1640,1846) curated (PR #222)

72. PI 4-P phosphatase (1-16:1, 2-18:1), Golgi membrane
   H2O + 1-phosphatidyl-1D-myo-inositol 4-phosphate (1-16:1, 2-18:1) → phosphate + 2 H+ + 1-phosphatidyl-1D-myo-inositol (1-16:1, 2-18:1)  (cytoplasm)
   Genes: SAC1
   Note: model.S(1640,1847) curated (PR #222)

73. PI 4-P phosphatase (1-18:0, 2-18:1), Golgi membrane
   H2O + 1-phosphatidyl-1D-myo-inositol 4-phosphate (1-18:0, 2-18:1) → phosphate + 2 H+ + 1-phosphatidyl-1D-myo-inositol (1-18:0, 2-18:1)  (cytoplasm)
   Genes: SAC1
   Note: model.S(1640,1848) curated (PR #222)

74. PI 4-P phosphatase (1-18:1, 2-18:1), Golgi membrane
   H2O + 1-phosphatidyl-1D-myo-inositol 4-phosphate (1-18:1, 2-18:1) → phosphate + 2 H+ + 1-phosphatidyl-1D-myo-inositol (1-18:1, 2-18:1)  (cytoplasm)
   Genes: SAC1
   Note: model.S(1640,1849) curated (PR #222)

75. PI 3,5-P2 phosphatase (1-16:0, 2-16:1), cell envelope
   H2O + 1-phosphatidyl-1D-myo-inositol 3,5-bisphosphate (1-16:0, 2-16:1) → 2 H+ + 1-phosphatidyl-1D-myo-inositol 3-phosphate (1-16:0, 2-16:1) + phosphate  (cytoplasm)
   Genes: INP52 or INP53
   Note: model.S(600,1850) curated (PR #222)

76. PI 3-P phosphatase (1-16:0, 2-16:1), cell envelope
   H2O + 1-phosphatidyl-1D-myo-inositol 3-phosphate (1-16:0, 2-16:1) → 2 H+ + 1-phosphatidyl-1D-myo-inositol (1-16:0, 2-16:1) + phosphate  (cytoplasm)
   Genes: INP52 or INP53
   Note: model.S(600,1786) curated (PR #222)

77. PI 3,5-P2 phosphatase (1-16:1, 2-16:1), cell envelope
   H2O + 1-phosphatidyl-1D-myo-inositol 3,5-bisphosphate (1-16:1, 2-16:1) → 2 H+ + phosphate + 1-phosphatidyl-1D-myo-inositol 3-phosphate (1-16:1, 2-16:1)  (cytoplasm)
   Genes: INP52 or INP53
   Note: model.S(600,1851) curated (PR #222)